blankName (saracardoso/Metabolic_Models): Glycolysis / Gluconeogenesis
Organism: Homo sapiens
40 reactions and 81 genes.

1. MAR03905, EC 1.1.1.1, 1.1.1.71
   ethanol + NAD+ => acetaldehyde + H+ + NADH  (cytosol)
   Genes: ADHFE1 or ADH6 or PTGR3 or ADH1A or ADH7 or ADH1B or ADH5 or ADH4 or ADH1C
   Evidence: PMID 10868354, 12491384, 12818203, 14674758, 15289102, 15299346, 15327949, 15682493, 15713978 Closed in the default model.

2. MAR04283, EC 1.2.1.5
   acetaldehyde + H2O + NADP+ => acetate + 2 H+ + NADPH  (cytosol)
   Genes: ALDH3B1 or ALDH3A1 or ALDH3B2 or ALDH1A3
   Evidence: PMID 16411662, 2060039, 7779080, 8155713, 8605195, 9228057 Closed in the default model.

3. MAR04097, EC 6.2.1.1
   acetate + ATP + CoA => acetyl-CoA + AMP + PPi  (cytosol)
   Genes: ACSS2
   Evidence: PMID 10843999, 11150295, 2884217, 4737256, 5995

4. MAR04133, EC 6.2.1.1
   acetate + ATP + H+ => acetyl adenylate + PPi  (cytosol)
   Genes: ACSS2
   Evidence: PMID 10843999, 14086739, 238571, 2901103

5. MAR04108, EC 6.2.1.1
   acetyl adenylate + CoA => acetyl-CoA + AMP + H+  (cytosol)
   Genes: ACSS2
   Evidence: PMID 10843999, 14086739, 238571, 2901103

6. MAR03907, EC 1.1.1.2
   ethanol + NADP+ => acetaldehyde + H+ + NADPH  (cytosol)
   Genes: AKR1A1

7. MAR04137, EC 1.2.4.1, 2.3.1.12, 1.8.1.4, 1.2.1.51
   CoA + NAD+ + pyruvate => acetyl-CoA + CO2 + NADH  (mitochondria)
   Genes: DLD and PDHX and (PDHA1 or PDHA2) and DLAT and PDHB
   Evidence: PMID 11079566, 2643922, 8548923, 2249846

8. MAR04281, EC 1.1.1.27
   H+ + NADH + pyruvate <=> L-lactate + NAD+  (peroxisome)
   Genes: LDHB or LDHA or UEVLD or LDHC or LDHAL6A or LDHAL6B
   Evidence: PMID 12042361, 17045662, 7449128, 9927705

9. MAR08357, EC 1.2.1.3
   acetaldehyde + H2O + NAD+ => acetate + 2 H+ + NADH  (mitochondria)
   Genes: ALDH3A2 or ALDH2 or ALDH1B1 or ALDH9A1 or ALDH7A1 Closed in the default model.

10. MAR04099, EC 6.2.1.1
   acetate + ATP + CoA => acetyl-CoA + AMP + PPi  (mitochondria)
   Genes: ACSS3 or ACSS1
   Evidence: PMID 10843999, 11150295, 2884217, 4737256, 5995 Closed in the default model.

11. MAR04360, EC 1.2.1.49
   H2O + methylglyoxal + NADP+ => 2 H+ + NADPH + pyruvate  (cytosol)
   Genes: PTGR3
   Evidence: PMID 20958, 4383524, 4391087, 6014, 7107625, 7107626, 7144586, 7763257, 7993370

12. MAR04388, EC 1.1.1.27
   H+ + NADH + pyruvate => L-lactate + NAD+  (cytosol)
   Genes: LDHB or LDHA or UEVLD or LDHC or LDHAL6A or LDHAL6B
   Evidence: PMID 12042361, 17045662, 7449128, 9927705 Closed in the default model.

13. MAR04363, EC 4.2.1.11
   2-phospho-D-glycerate <=> H2O + PEP  (cytosol)
   Genes: ENO1 or ENO3 or ENO2
   Evidence: PMID 3536714, 7357031

14. MAR04358, EC 2.7.1.40
   ADP + H+ + PEP => ATP + pyruvate  (cytosol)
   Genes: PKM or TMEM54 or PKLR or HCN3
   Evidence: PMID 1009117, 7154942 Closed in the default model.

15. MAR04365, EC 5.4.2.11
   2-phospho-D-glycerate <=> 3-phospho-D-glycerate  (cytosol)
   Genes: PGAM2 or PGAM1 or BPGM or PGAM4
   Evidence: PMID 2840859, 6322090, 9688259

16. MAR04368, EC 2.7.2.3
   1,3-bisphospho-D-glycerate + ADP <=> 3-phospho-D-glycerate + ATP  (cytosol)
   Genes: CRISP3 or PGK1 or MIA3 or PGK2
   Evidence: PMID 367367, 4203909

17. MAR04370, EC 3.6.1.7
   1,3-bisphospho-D-glycerate + H2O => 3-phospho-D-glycerate + H+ + Pi  (cytosol)
   Genes: ACYP1 or ACYP2

18. MAR04371, EC 5.4.2.1, 5.4.2.4
   1,3-bisphospho-D-glycerate => 2,3-bisphospho-D-glycerate + H+  (cytosol)
   Genes: PGAM2 or PGAM1 or BPGM or PGAM4

19. MAR04372, EC 3.1.3.13
   2,3-bisphospho-D-glycerate + H2O => 3-phospho-D-glycerate + Pi  (cytosol)
   Genes: BPGM

20. MAR04373, EC 1.2.1.12
   1,3-bisphospho-D-glycerate + H+ + NADH <=> GAP + NAD+ + Pi  (cytosol)
   Genes: GAPDHS or GAPDH
   Evidence: PMID 12027953, 14993695, 3370218, 7144574

21. MAR04375, EC 4.1.2.13
   DHAP + GAP <=> fructose-1,6-bisphosphate  (cytosol)
   Genes: ALDOC or ALDOB or ALDOA or LOC112694756
   Evidence: PMID 10641038, 10797566, 12417303, 12676688, 1392515, 2752067

22. MAR04377, EC 3.1.3.11
   fructose-1,6-bisphosphate + H2O => fructose-6-phosphate + Pi  (cytosol)
   Genes: FBP2 or FBP1
   Evidence: PMID 15295071, 214743, 3032541 Closed in the default model.

23. MAR04379, EC 2.7.1.11
   ATP + fructose-6-phosphate => ADP + fructose-1,6-bisphosphate + H+  (cytosol)
   Genes: PFKP or PFKL or PFKM
   Evidence: PMID 12049998, 5667967

24. MAR04301, EC 2.7.1.11
   fructose-6-phosphate + UTP => fructose-1,6-bisphosphate + H+ + UDP  (cytosol)
   Genes: PFKP or PFKL or PFKM or CFAP410
   Evidence: PMID 11945275, 4276999

25. MAR04381, EC 5.3.1.9
   fructose-6-phosphate <=> glucose-6-phosphate  (cytosol)
   Genes: GPI
   Evidence: PMID 2272676, 2843500

26. MAR04396, EC 5.4.2.2, 5.4.2.5, 5.4.2.6, 5.2.2.2
   glucose-1-phosphate <=> glucose-6-phosphate  (cytosol)
   Genes: PGM1 or PGM5 or PGM2
   Evidence: PMID 600270

27. MAR07748, EC 5.3.1.9
   beta-D-glucose-6-phosphate <=> glucose-6-phosphate  (cytosol)
   Genes: GPI

28. MAR07749, EC 5.3.1.9
   beta-D-glucose-6-phosphate <=> fructose-6-phosphate  (cytosol)
   Genes: GPI

29. MAR04391, EC 5.3.1.1
   DHAP <=> GAP  (cytosol)
   Genes: TPI1
   Evidence: PMID 1168838, 15262334, 15522269, 1959537, 2339591

30. MAR04521, EC 3.1.3.9
   glucose-6-phosphate + H2O => glucose + Pi  (endoplasmic reticulum)
   Genes: G6PC1 or G6PC3 or G6PC2
   Evidence: PMID 12101013, 12485600, 1662952, 6291517, 6321405, 6935637 Closed in the default model.

31. MAR06410, EC 1.2.4.1
   H+ + lipoamide + pyruvate => CO2 + S-acetyldihydrolipoamide  (mitochondria)
   Genes: (PDHA1 and PDHB) or (PDHA2 and PDHB)
   Evidence: PMID 18032470, 2323578, 2748588

32. MAR06412, EC 2.3.1.12
   CoA + S-acetyldihydrolipoamide => acetyl-CoA + dihydrolipoamide  (mitochondria)
   Genes: (DLD and PDHA1 and DLAT and PDHB) or (DLD and DLAT and PDHA2 and PDHB)
   Evidence: PMID 12108679, 14741190

33. MAR07745, EC 5.1.3.3
   beta-D-glucose <=> glucose  (cytosol)
   Genes: GALM

34. MAR04394, EC 2.7.1.1, 2.7.1.2, 2.7.1.147
   ATP + glucose => ADP + glucose-6-phosphate + H+  (cytosol)
   Genes: GCK or HKDC1 or HK1 or ADPGK or HK2 or HK3
   Evidence: PMID 16906315, 7061426, 7150652, 8717435 Closed in the default model.

35. MAR07746, EC 2.7.1.1, 2.7.1.2
   ATP + beta-D-glucose => ADP + beta-D-glucose-6-phosphate + H+  (cytosol)
   Genes: GCK or HKDC1 or HK1 or HK2 or HK3 Closed in the default model.

36. MAR07747, EC 2.7.1.147
   ADP + beta-D-glucose => AMP + beta-D-glucose-6-phosphate + H+  (cytosol)
   Genes: ADPGK

37. MAR08360, EC 1.11.1.6
   ethanol + H2O2 => acetaldehyde + 2 H2O  (peroxisome)
   Genes: CAT Closed in the default model.

38. MAR08757
   ethanol + H+ + NADPH + O2 => acetaldehyde + 2 H2O + NADP+  (cytosol)
   Genes: CYP2E1 Closed in the default model.

39. Glycerol-3-Phosphate Dehydrogenase (FAD), Mitochondrial (MAR01169), EC 1.1.99.5
   FAD [mitochondria] + sn-glycerol-3-phosphate [cytosol] => DHAP [cytosol] + FADH2 [mitochondria]
   Genes: GPD2
   Evidence: PMID 11385633, 8549872

40. MAR04355, EC 4.1.2.13
   DHAP + erythrose-4-phosphate => sedoheptulose-1,7-bisphosphate  (cytosol)
   Genes: ALDOC or ALDOB or ALDOA or LOC112694756
   Evidence: PMID 10214945, 2198022, 4052378, 4084320, 6952783